Pathway: Polyketide sugar unit biosynthesis - Yersinia pestis KIM10+ (biovar Mediaevalis)
KEGG pathway ypk00523
Organism: Yersinia pestis KIM10+ (biovar Mediaevalis) (Prokaryotes > Bacteria > Enterobacteria > Yersinia)
Projected from a reference pathway through KEGG orthologs, so not all of it need apply to this organism.
Class: Metabolism > Metabolism of terpenoids and polyketides

[dTDP-L-Rha biosynthesis, Glc-1P => dTDP-L-Rha (module M00793, partly present)]
Step 1: D-Glucose 1-phosphate => dTDP-glucose. dTTP + D-Glucose 1-phosphate <=> Diphosphate + dTDP-glucose (R02328, EC 2.7.7.24). Catalysed by glucose-1-phosphate thymidylyltransferase: rffH (y0367).
Step 2: dTDP-glucose => dTDP-4-oxo-6-deoxy-D-glucose. dTDP-glucose <=> dTDP-4-oxo-6-deoxy-D-glucose + H2O (R06513, EC 4.2.1.46). Catalysed by dTDP-glucose 4,6-dehydratase: rffG (y0366).
Step 3: dTDP-4-oxo-6-deoxy-D-glucose => dTDP-4-dehydro-beta-L-rhamnose. Reaction R06514. No gene is listed for this step.
Step 4: dTDP-4-dehydro-beta-L-rhamnose => dTDP-L-rhamnose. Reaction R02777. No gene is listed for this step.
